Cardiolipin Biosynthesis CL(14:0/16:0/16:1(9Z)/20:5(5Z,8Z,11Z,14Z,17Z)) (PW201412)

Organism: Homo sapiens
Category: Metabolic

Description
Cardiolipin (CL) is an important component of the inner mitochondrial membrane where it constitutes about 20% of the total lipid composition. It is essential for the optimal function of numerous enzymes that are involved in mitochondrial energy metabolism (Wikipedia). Cardiolipin biosynthesis occurs mainly in the mitochondria, but there also exists an alternative synthesis route for CDP-diacylglycerol that takes place in the endoplasmic reticulum. This second route may supplement this pathway. All membrane-localized enzymes are coloured dark green in the image. First, dihydroxyacetone phosphate (or glycerone phosphate) from glycolysis is used by the cytosolic enzyme glycerol-3-phosphate dehydrogenase [NAD(+)] to synthesize sn-glycerol 3-phosphate. Second, the mitochondrial outer membrane enzyme glycerol-3-phosphate acyltransferase esterifies an acyl-group to the sn-1 position of sn-glycerol 3-phosphate to form 1-acyl-sn-glycerol 3-phosphate (lysophosphatidic acid or LPA). Third, the enzyme 1-acyl-sn-glycerol-3-phosphate acyltransferase converts LPA into phosphatidic acid (PA or 1,2-diacyl-sn-glycerol 3-phosphate) by esterifying an acyl-group to the sn-2 position of the glycerol backbone. PA is then transferred to the inner mitochondrial membrane to continue cardiolipin synthesis. Fourth, magnesium-dependent phosphatidate cytidylyltransferase catalyzes the conversion of PA into CDP-diacylglycerol. Fifth, CDP-diacylglycerol--glycerol-3-phosphate 3-phosphatidyltransferase synthesizes phosphatidylglycerophosphate (PGP). Sixth, phosphatidylglycerophosphatase and protein-tyrosine phosphatase dephosphorylates PGP to form phosphatidylglycerol (PG). Last, cardiolipin synthase catalyzes the synthesis of cardiolipin by transferring a phosphatidyl group from a second CDP-diacylglycerol to PG. It requires a divalent metal cation cofactor.

Proteins
Glycerol-3-phosphate dehydrogenase [NAD(+)], cytoplasmic (GPD1, P21695); 1-Acyl-sn-glycerol-3-phosphate acyltransferase epsilon (AGPAT5, Q9NUQ2); Phosphatidate cytidylyltransferase 2 (CDS2, O95674); CDP-diacylglycerol--glycerol-3-phosphate 3-phosphatidyltransferase, mitochondrial (PGS1, Q32NB8); Phosphatidylglycerophosphatase and protein-tyrosine phosphatase 1 (PTPMT1, Q8WUK0); Cardiolipin synthase (CRLS1, Q9UJA2); Glycerol-3-phosphate acyltransferase

Genes in the diagram
GPAM

Metabolites
CDP-DG(14:0/16:0); CDP-DG(16:1(9Z)/20:5(5Z,8Z,11Z,14Z,17Z)); CL(14:0/16:0/16:1(9Z)/20:5(5Z,8Z,11Z,14Z,17Z)); Coenzyme A; Cytidine monophosphate; Cytidine triphosphate; Dihydroxyacetone phosphate; Glycerol 3-phosphate; Hydrogen Ion; LysoPA(14:0/0:0); NAD; NADH; PA(14:0/16:0); PG(16:0/16:0); PGP(14:0/16:0); Phosphate; Pyrophosphate; Tetradecanoyl-CoA ; Water

Reactions among these elements
1. Dihydroxyacetone phosphate + NADH => Glycerol 3-phosphate + NAD; catalysed by Glycerol-3-phosphate dehydrogenase [NAD(+)], cytoplasmic (GPD1)
2. CDP-DG(14:0/16:0) + Glycerol 3-phosphate => PGP(14:0/16:0) + Cytidine monophosphate; catalysed by CDP-diacylglycerol--glycerol-3-phosphate 3-phosphatidyltransferase, mitochondrial
3. Tetradecanoyl-CoA  + Glycerol 3-phosphate => Coenzyme A + LysoPA(14:0/0:0); catalysed by Glycerol-3-phosphate acyltransferase (GPAM), glycerol-3-phosphate acyltransferase

References
PMID 16678169, PMID 21173190, PMID 22409430, PMID 16460752